A KEGG organism pathway
Organism: Shigella flexneri Shi06HN006 (serotype Yv) (Prokaryotes > Bacteria > Enterobacteria > Shigella)
Projected from a reference pathway through KEGG orthologs, so not all of it need apply to this organism.

Reaction sequence 1
1. Acetyl-CoA + Oxaloacetate <=> Citrate. Citrate + CoA <=> Acetyl-CoA + H2O + Oxaloacetate (R00351, EC 2.3.3.1). Catalysed by citrate synthase: SFyv_0814.
2. Citrate <=> cis-Aconitate. Citrate <=> cis-Aconitate + H2O (R01325, EC 4.2.1.3). Catalysed by aconitate hydratase: SFyv_1894; aconitate hydratase 2 / 2-methylisocitrate dehydratase: SFyv_0154.
3. cis-Aconitate <=> Isocitrate. Isocitrate <=> cis-Aconitate + H2O (R01900, EC 4.2.1.3). Catalysed by aconitate hydratase: SFyv_1894; aconitate hydratase 2 / 2-methylisocitrate dehydratase: SFyv_0154.
4. Isocitrate => Glyoxylate. Isocitrate <=> Succinate + Glyoxylate (R00479, EC 4.1.3.1). Catalysed by isocitrate/methylisocitrate lyase: SFyv_5919.
5. Acetyl-CoA + Glyoxylate <=> (S)-Malate. (S)-Malate + CoA <=> Acetyl-CoA + H2O + Glyoxylate (R00472, EC 2.3.3.9). Catalysed by malate synthase: SFyv_4380, SFyv_5918.
6. (S)-Malate <=> Oxaloacetate. (S)-Malate + NAD+ <=> Oxaloacetate + NADH + H+ (R00342, EC 1.1.1.37). Catalysed by malate dehydrogenase: SFyv_4749.

Further reactions
- Acetyl-CoA => Acetoacetyl-CoA. 2 Acetyl-CoA <=> CoA + Acetoacetyl-CoA (R00238, EC 2.3.1.9). Catalysed by acetyl-CoA C-acetyltransferase: SFyv_4141.
- (R)-Methylmalonyl-CoA <=> Succinyl-CoA (R00833, EC 5.4.99.2). Catalysed by methylmalonyl-CoA mutase: SFyv_4209.
- 2-Phosphoglycolate => Glycolate. 2-Phosphoglycolate + H2O <=> Glycolate + Orthophosphate (R01334, EC 3.1.3.18). Catalysed by phosphoglycolate phosphatase: SFyv_4910.
- Glycolate + Oxygen <=> Glyoxylate + Hydrogen peroxide (R00475, EC 1.1.3.15). Catalysed by glycolate dehydrogenase FAD-linked subunit: SFyv_4385; glycolate dehydrogenase FAD-binding subunit: SFyv_4384; glycolate dehydrogenase iron-sulfur subunit: SFyv_4382.
- Hydrogen peroxide => Oxygen. 2 Hydrogen peroxide <=> Oxygen + 2 H2O (R00009, EC 1.11.1.6). Catalysed by catalase: SFyv_2198.
- Glycine => L-Serine. 5,10-Methylenetetrahydrofolate + Glycine + H2O <=> Tetrahydrofolate + L-Serine (R00945, EC 2.1.2.1). Catalysed by glycine hydroxymethyltransferase: SFyv_3766.
- Hydroxypyruvate => D-Glycerate. D-Glycerate + NAD+ <=> Hydroxypyruvate + NADH + H+ (R01388, EC 1.1.1.81). Catalysed by glyoxylate/hydroxypyruvate/2-ketogluconate reductase: SFyv_5183; glyoxylate/hydroxypyruvate reductase: SFyv_1531.
- Hydroxypyruvate => D-Glycerate. D-Glycerate + NADP+ <=> Hydroxypyruvate + NADPH + H+ (R01392, EC 1.1.1.79, 1.1.1.81). Catalysed by glyoxylate/hydroxypyruvate/2-ketogluconate reductase: SFyv_5183; glyoxylate/hydroxypyruvate reductase: SFyv_1531.
- Glycine => Ammonia. Glycine + Tetrahydrofolate + NAD+ <=> 5,10-Methylenetetrahydrofolate + Ammonia + CO2 + NADH + H+ (R01221, EC 1.4.1.27). Catalysed by glycine cleavage system P protein (glycine dehydrogenase): SFyv_4192; dihydrolipoyl dehydrogenase: SFyv_0147; glycine cleavage system T protein (aminomethyltransferase): SFyv_4196; glycine cleavage system H protein: SFyv_4193.
- Glyoxylate => 2-Hydroxy-3-oxopropanoate. 2 Glyoxylate <=> 2-Hydroxy-3-oxopropanoate + CO2 (R00013, EC 4.1.1.47). Catalysed by tartronate-semialdehyde synthase: SFyv_0605.
- Formate <=> CO2. Formate + NAD+ <=> H+ + CO2 + NADH (R00519, EC 1.17.1.9). Catalysed by formate dehydrogenase major subunit: SFyv_5736, SFyv_5737; formate dehydrogenase iron-sulfur subunit: SFyv_5734; formate dehydrogenase subunit gamma: SFyv_5733.
- Oxalyl-CoA => Formyl-CoA. Oxalyl-CoA <=> Formyl-CoA + CO2 (R01908, EC 4.1.1.8). Catalysed by oxalyl-CoA decarboxylase: SFyv_3537.
- Formyl-CoA => Oxalyl-CoA + Formate. Formyl-CoA + Oxalate <=> Formate + Oxalyl-CoA (R07290, EC 2.8.3.16). Catalysed by formyl-CoA transferase: SFyv_3538.
- Glycolaldehyde <=> Glycolate. Glycolaldehyde + NAD+ + H2O <=> Glycolate + NADH + H+ (R01333, EC 1.2.1.21). Catalysed by lactaldehyde dehydrogenase / glycolaldehyde dehydrogenase: SFyv_2630.
- Glycolate <=> Glyoxylate. Glycolate + NADP+ <=> Glyoxylate + NADPH + H+ (R00465, EC 1.1.1.79). Catalysed by glyoxylate/hydroxypyruvate/2-ketogluconate reductase: SFyv_5183; glyoxylate/hydroxypyruvate reductase: SFyv_1531.
- Glycolate => Glyoxylate. Glycolate + Acceptor <=> Glyoxylate + Reduced acceptor (R00476, EC 1.1.99.14). Catalysed by glycolate dehydrogenase FAD-linked subunit: SFyv_4385; glycolate dehydrogenase FAD-binding subunit: SFyv_4384; glycolate dehydrogenase iron-sulfur subunit: SFyv_4382.
- L-Glutamate => L-Glutamine. ATP + L-Glutamate + Ammonia <=> ADP + Orthophosphate + L-Glutamine (R00253, EC 6.3.1.2). Catalysed by glutamine synthetase: SFyv_5690.
- D-Glycerate <=> 2-Hydroxy-3-oxopropanoate. D-Glycerate + NAD+ <=> 2-Hydroxy-3-oxopropanoate + NADH + H+ (R01745, EC 1.1.1.60). Catalysed by 2-hydroxy-3-oxopropionate reductase: SFyv_4588.
- D-Glycerate <=> 2-Hydroxy-3-oxopropanoate. D-Glycerate + NADP+ <=> 2-Hydroxy-3-oxopropanoate + NADPH + H+ (R01747, EC 1.1.1.60). Catalysed by 2-hydroxy-3-oxopropionate reductase: SFyv_4588.
- D-Glycerate => 2-Phospho-D-glycerate. D-Glycerate + ATP <=> 2-Phospho-D-glycerate + ADP (R08572, EC 2.7.1.165). Catalysed by glycerate 2-kinase: SFyv_4587.
- Acetate => Acetyl-CoA. ATP + Acetate + CoA <=> AMP + Diphosphate + Acetyl-CoA (R00235, EC 6.2.1.1). Catalysed by acetyl-CoA synthetase: SFyv_5999.
- (R,R)-Tartaric acid <=> Oxaloacetate. (R,R)-Tartaric acid <=> Oxaloacetate + H2O (R00339, EC 4.2.1.32). Catalysed by L(+)-tartrate dehydratase alpha subunit: SFyv_4502; L(+)-tartrate dehydratase beta subunit: SFyv_4503.
- 4-Hydroxy-2-oxoglutarate <=> Pyruvate + Glyoxylate (R00470, EC 4.1.3.42). Catalysed by 2-dehydro-3-deoxyphosphogluconate aldolase / (4S)-4-hydroxy-2-oxoglutarate aldolase: SFyv_2727.
- N-Formylderivatives => Formate. 10-Formyltetrahydrofolate + H2O <=> Formate + Tetrahydrofolate (R00944, EC 3.5.1.10). Catalysed by formyltetrahydrofolate deformylase: SFyv_1834.
- Ethylene glycol <=> Glycolaldehyde. Ethylene glycol + NAD+ <=> Glycolaldehyde + NADH + H+ (R01781, EC 1.1.1.77). Catalysed by lactaldehyde reductase: SFyv_4080.

This pathway is Glyoxylate and dicarboxylate metabolism - Shigella flexneri Shi06HN006 (serotype Yv).
KEGG pathway sfs00630
Class: Metabolism > Carbohydrate metabolism

Modules complete in this genome
- Glyoxylate cycle (M00012)
- Glycine cleavage system (M00621)
